Parabacteroides_sp__ASF519_SEED_model (gregmedlock/bagm): Histidine metabolism
Organism: Parabacteroides sp. ASF519
15 reactions and 15 genes.
The model file names no subsystems; reactions are grouped by the subsystem or pathway that their identifiers have in BiGG, VMH, KEGG or MetaCyc, so a group may be only a fragment of its pathway.

1. 5-Amino-2-oxopentanoate:2-oxoglutarate aminotransferase, EC 2.6.1.9
   2-Oxoglutarate + L-histidinol-phosphate <-> L-Glutamate + imidazole acetol-phosphate  (cytosol_0)
   Genes: unknown gene and fig|1235803.3.peg.4617

2. N-Formimino-L-glutamate formiminohydrolase, EC 3.5.3.8
   L-Glutamate + Formamide -> H2O + N-Formimino-L-glutamate  (cytosol_0)
   Genes: fig|1235803.3.peg.3695

3. 5-Formiminotetrahydrofolate:L-glutamate N-formiminotransferase, EC 2.1.2.5
   L-Glutamate + 5-Formiminotetrahydrofolate <-> Tetrahydrofolate + N-Formimino-L-glutamate  (cytosol_0)
   Genes: fig|1235803.3.peg.2893 or fig|1235803.3.peg.4440

4. L-Histidinol-phosphate phosphohydrolase, EC 3.1.3.15
   H2O + L-histidinol-phosphate -> Phosphate + L-Histidinol  (cytosol_0)
   Genes: fig|1235803.3.peg.4489 or fig|1235803.3.peg.4618

5. L-Histidinol:NAD+ oxidoreductase, EC 1.1.1.23
   NAD + L-Histidinol <-> NADH + H+ + L-Histidinal  (cytosol_0)
   Genes: fig|1235803.3.peg.4616 or fig|1235803.3.peg.4616

6. L-Histidinal:NAD+ oxidoreductase, EC 1.1.1.23
   H2O + NAD + L-Histidinal -> NADH + 2 H+ + L-Histidine  (cytosol_0)
   Genes: fig|1235803.3.peg.4616 or fig|1235803.3.peg.4616

7. L histidine ammonia lyase urocanate forming, EC 4.3.1.3
   L-Histidine -> NH3 + Urocanate  (cytosol_0)
   Genes: fig|1235803.3.peg.2896

8. 4,5-Dihydro-4-oxo-5-imidazolepropanoate hydro-lyase, EC 4.2.1.49
   H+ + 4-Imidazolone-5-propanoate <-> H2O + Urocanate  (cytosol_0)
   Genes: fig|1235803.3.peg.2892

9. 4-imidazolone-5-propanoate amidohydrolase, EC 3.5.2.7
   H2O + H+ + 4-Imidazolone-5-propanoate -> N-Formimino-L-glutamate  (cytosol_0)
   Genes: fig|1235803.3.peg.2894 or (fig|1235803.3.peg.2417 or fig|1235803.3.peg.439)

10. 1 5 phospho D ribosyl ATP diphosphate phospho alpha D ribosyl transferase, EC 2.4.2.17
   ATP + PRPP -> Phosphoribosyl-ATP + PPi + H+  (cytosol_0)
   Genes: unknown gene

11. Phosphoribosyl-ATP pyrophosphohydrolase, EC 3.6.1.31
   H2O + Phosphoribosyl-ATP -> PPi + 2 H+ + Phosphoribosyl-AMP  (cytosol_0)
   Genes: fig|1235803.3.peg.3549 and fig|1235803.3.peg.3549

12. 1-(5-phospho-D-ribosyl)-AMP 1,6-hydrolase, EC 3.5.4.19
   H2O + Phosphoribosyl-AMP <-> phosphoribosylformiminoaicar-phosphate  (cytosol_0)
   Genes: fig|1235803.3.peg.3549 and fig|1235803.3.peg.3549

13. N 5 Phospho D ribosylformimino 5 amino 1 5 phospho D ribosyl 4 imidazolecarboxamide ketol isomerase, EC 5.3.1.16
   H+ + phosphoribosylformiminoaicar-phosphate <-> phosphoribulosylformimino-AICAR-phosphate  (cytosol_0)
   Genes: fig|1235803.3.peg.3547

14. Imidazole-glycerol-3-phosphate synthase, EC 2.4.2.-, 4.1.3.-, 4.3.2.10
   L-Glutamine + phosphoribulosylformimino-AICAR-phosphate -> L-Glutamate + 2 H+ + D-erythro-imidazol-glycerol-phosphate + AICAR  (cytosol_0)
   Genes: fig|1235803.3.peg.3548 and unknown gene

15. D-erythro-1-(Imidazol-4-yl)glycerol 3-phosphate hydro-lyase, EC 4.2.1.19
   D-erythro-imidazol-glycerol-phosphate -> H2O + imidazole acetol-phosphate  (cytosol_0)
   Genes: fig|1235803.3.peg.4618

Genes: fig|1235803.3.peg.4617, fig|1235803.3.peg.2896, fig|1235803.3.peg.4489, fig|1235803.3.peg.4618, fig|1235803.3.peg.4616, fig|1235803.3.peg.3549, fig|1235803.3.peg.3547, fig|1235803.3.peg.2894, fig|1235803.3.peg.2417, fig|1235803.3.peg.439, fig|1235803.3.peg.3548, fig|1235803.3.peg.3695, fig|1235803.3.peg.2892, fig|1235803.3.peg.2893, fig|1235803.3.peg.4440